Exchange in Escherichia coli str. K-12 substr. MG1655
Subsystem of reducedModel-iJO-EX_glc(e)-anaerobic (zakandrewking/optSwap), a genome-scale metabolic model of Escherichia coli str. K-12 substr. MG1655. It holds 113 reactions.

- 0.000223 10-Formyltetrahydrofolate [cytosol] + 0.000223 2-Demethylmenaquinol 8 [cytosol] + 2.5e-05 [2Fe-2S] iron-sulfur cluster [cytosol] + 0.000248 [4Fe-4S] iron-sulfur cluster [cytosol] + 0.000223 5-Methyltetrahydrofolate [cytosol] + 0.000279 Acetyl-CoA [cytosol] + 0.000223 Adenosylcobalamin [cytosol] + 0.499149 L-Alanine [cytosol] + 0.000223 S-Adenosyl-L-methionine [cytosol] + 0.28742 L-Arginine [cytosol] + 0.234232 L-Asparagine [cytosol] + 0.234232 L-Aspartate [cytosol] + 54.12 ATP [cytosol] + 0.000116 bis-molybdopterin guanine dinucleotide [cytosol] + 2e-06 Biotin [cytosol] + 0.004952 Calcium [cytosol] + 0.000223 chorismate [cytosol] + 0.004952 Chloride [cytosol] + 0.000168 CoA [cytosol] + 2.4e-05 Co2+ [cytosol] + 0.129799 CTP [cytosol] + 0.000674 Cu2+ [cytosol] + 0.088988 L-Cysteine [cytosol] + 0.024805 dATP [cytosol] + 0.025612 dCTP [cytosol] + 0.025612 dGTP [cytosol] + 0.024805 dTTP [cytosol] + 0.000223 Enterochelin [cytosol] + 0.000223 FAD [cytosol] + 0.006388 Fe2+ [cytosol] + 0.007428 Fe3+ [cytosol] + 0.255712 L-Glutamine [cytosol] + 0.255712 L-Glutamate [cytosol] + 0.595297 Glycine [cytosol] + 0.154187 Glycogen [cytosol] + 0.000223 Reduced glutathione [cytosol] + 0.209121 GTP [cytosol] + 48.7529 H2O [cytosol] + 0.000223 Heme O [cytosol] + 0.092056 L-Histidine [cytosol] + 0.282306 L-Isoleucine [cytosol] + 0.18569 potassium [cytosol] + 0.437778 L-Leucine [cytosol] + 3e-06 lipoate (protein bound) [cytosol] + 0.333448 L-Lysine [cytosol] + 3.1e-05 Malonyl-CoA [cytosol] + 0.149336 L-Methionine [cytosol] + 0.008253 magnesium [cytosol] + 0.000223 5,10-Methylenetetrahydrofolate [cytosol] + 0.000658 Mn2+ [cytosol] + 7e-06 Molybdate [cytosol] + 7e-06 molybdopterin cytosine dinucleotide [cytosol] + 7e-06 molybdopterin guanine dinucleotide [cytosol] + 0.000223 Menaquinol 8 [cytosol] + 0.001787 NAD+ [cytosol] + 4.5e-05 NADH [cytosol] + 0.000112 NADP+ [cytosol] + 0.000335 NADPH [cytosol] + 0.012379 Ammonium [cytosol] + 0.000307 nickel [cytosol] + 0.012366 phosphatidylethanolamine (dihexadecanoyl, n-C16:0) [cytosol] + 0.009618 phosphatidylethanolamine (dihexadec-9enoyl, n-C16:1) [cytosol] + 0.004957 phosphatidylethanolamine (dioctadec-11-enoyl, n-C18:1) [cytosol] + 0.005707 Phosphatidylglycerol (dihexadecanoyl, n-C16:0) [cytosol] + 0.004439 Phosphatidylglycerol (dihexadec-9-enoyl, n-C16:1) [cytosol] + 0.002288 Phosphatidylglycerol (dioctadec-11-enoyl, n-C18:1) [cytosol] + 0.180021 L-Phenylalanine [cytosol] + 0.000223 Protoheme [cytosol] + 0.214798 L-Proline [cytosol] + 0.03327 Putrescine [cytosol] + 0.000223 Pyridoxal 5'-phosphate [cytosol] + 0.000223 Ubiquinol-8 [cytosol] + 0.000223 Riboflavin [cytosol] + 0.209684 L-Serine [cytosol] + 0.000223 Siroheme [cytosol] + 0.004126 Sulfate [cytosol] + 0.006744 Spermidine [cytosol] + 9.8e-05 Succinyl-CoA [cytosol] + 0.000223 5,6,7,8-Tetrahydrofolate [cytosol] + 0.000223 Thiamine diphosphate [cytosol] + 0.246506 L-Threonine [cytosol] + 0.055234 L-Tryptophan [cytosol] + 0.133993 L-Tyrosine [cytosol] + 5.5e-05 Undecaprenyl diphosphate [cytosol] + 0.140101 UTP [cytosol] + 0.411184 L-Valine [cytosol] + 0.000324 Zinc [cytosol] + 0.008151 core oligosaccharide lipid A [extracellular space] + 0.002944 cardiolipin (tetrahexadecanoyl, n-C16:0) [periplasm] + 0.00229 cardiolipin (tetrahexadec-9-enoyl, n-C16:1) [periplasm] + 0.00118 cardiolipin (tetraoctadec-11-enoyl, n-C18:1) [periplasm] + 0.001345 two linked disacharide tripeptide murein units (uncrosslinked, middle of chain) [periplasm] + 0.000605 two disacharide linked murein units, tripeptide crosslinked tetrapeptide (A2pm->D-ala) (middle of chain) [periplasm] + 0.005381 two linked disacharide tetrapeptide murein units (uncrosslinked, middle of chain) [periplasm] + 0.005448 two disacharide linked murein units, tetrapeptide corsslinked tetrapeptide (A2pm->D-ala) (middle of chain) [periplasm] + 0.000673 three disacharide linked murein units (tetrapeptide crosslinked tetrapeptide (A2pm->D-ala) & tetrapeptide corsslinked tetrapeptide (A2pm->D-ala)) (middle of chain) [periplasm] + 0.031798 phosphatidylethanolamine (dihexadecanoyl, n-C16:0) [periplasm] + 0.024732 phosphatidylethanolamine (dihexadec-9enoyl, n-C16:1) [periplasm] + 0.012747 phosphatidylethanolamine (dioctadec-11-enoyl, n-C18:1) [periplasm] + 0.004892 Phosphatidylglycerol (dihexadecanoyl, n-C16:0) [periplasm] + 0.003805 Phosphatidylglycerol (dihexadec-9-enoyl, n-C16:1) [periplasm] + 0.001961 Phosphatidylglycerol (dioctadec-11-enoyl, n-C18:1) [periplasm] => 53.95 ADP [cytosol] + 53.95 H+ [cytosol] + 53.9459 Phosphate [cytosol] + 0.749831 Diphosphate [cytosol]. E. coli biomass objective function (iJO1366) - WT - with 53.95 GAM estimate, no gene assigned.
- 0.000223 10-Formyltetrahydrofolate [cytosol] + 2.6e-05 [2Fe-2S] iron-sulfur cluster [cytosol] + 0.000223 2-Octaprenyl-6-hydroxyphenol [cytosol] + 0.00026 [4Fe-4S] iron-sulfur cluster [cytosol] + 0.513689 L-Alanine [cytosol] + 0.000223 S-Adenosyl-L-methionine [cytosol] + 0.295792 L-Arginine [cytosol] + 0.241055 L-Asparagine [cytosol] + 0.241055 L-Aspartate [cytosol] + 54.1248 ATP [cytosol] + 0.000122 bis-molybdopterin guanine dinucleotide [cytosol] + 2e-06 Biotin [cytosol] + 0.005205 Calcium [cytosol] + 0.005205 Chloride [cytosol] + 0.000576 CoA [cytosol] + 2.5e-05 Co2+ [cytosol] + 0.133508 CTP [cytosol] + 0.000709 Cu2+ [cytosol] + 0.09158 L-Cysteine [cytosol] + 0.026166 dATP [cytosol] + 0.027017 dCTP [cytosol] + 0.027017 dGTP [cytosol] + 0.026166 dTTP [cytosol] + 0.000223 FAD [cytosol] + 0.006715 Fe2+ [cytosol] + 0.007808 Fe3+ [cytosol] + 0.26316 L-Glutamine [cytosol] + 0.26316 L-Glutamate [cytosol] + 0.612638 Glycine [cytosol] + 0.215096 GTP [cytosol] + 48.6015 H2O [cytosol] + 0.094738 L-Histidine [cytosol] + 0.290529 L-Isoleucine [cytosol] + 0.195193 potassium [cytosol] + 0.450531 L-Leucine [cytosol] + 0.343161 L-Lysine [cytosol] + 0.153686 L-Methionine [cytosol] + 0.008675 magnesium [cytosol] + 0.000223 5,10-Methylenetetrahydrofolate [cytosol] + 0.000691 Mn2+ [cytosol] + 7e-06 Molybdate [cytosol] + 0.001831 NAD+ [cytosol] + 0.000447 NADP+ [cytosol] + 0.013013 Ammonium [cytosol] + 0.000323 nickel [cytosol] + 0.017868 phosphatidylethanolamine (dihexadecanoyl, n-C16:0) [cytosol] + 0.054154 phosphatidylethanolamine (dihexadec-9enoyl, n-C16:1) [cytosol] + 0.185265 L-Phenylalanine [cytosol] + 0.000223 Protoheme [cytosol] + 0.221055 L-Proline [cytosol] + 0.000223 Pyridoxal 5'-phosphate [cytosol] + 0.000223 Riboflavin [cytosol] + 0.215792 L-Serine [cytosol] + 0.000223 Siroheme [cytosol] + 0.004338 Sulfate [cytosol] + 0.000223 5,6,7,8-Tetrahydrofolate [cytosol] + 0.000223 Thiamine diphosphate [cytosol] + 0.253687 L-Threonine [cytosol] + 0.056843 L-Tryptophan [cytosol] + 0.137896 L-Tyrosine [cytosol] + 5.5e-05 Undecaprenyl diphosphate [cytosol] + 0.144104 UTP [cytosol] + 0.423162 L-Valine [cytosol] + 0.000341 Zinc [cytosol] + 0.019456 KDO(2)-lipid IV(A) [extracellular space] + 0.013894 two disacharide linked murein units, pentapeptide crosslinked tetrapeptide (A2pm->D-ala) (middle of chain) [periplasm] + 0.045946 phosphatidylethanolamine (dihexadecanoyl, n-C16:0) [periplasm] + 0.02106 phosphatidylethanolamine (dihexadec-9enoyl, n-C16:1) [periplasm] => 53.95 ADP [cytosol] + 53.95 H+ [cytosol] + 53.9457 Phosphate [cytosol] + 0.773903 Diphosphate [cytosol]. E. coli biomass objective function (iJO1366) - core - with 53.95 GAM estimate, no gene assigned.
Boundary reactions, cytosol, leaves the system: p-Cresol; 5'-deoxyribose; S-Adenosyl-4-methylthio-2-oxobutanoate; (2R,4S)-2-methyl-2,3,3,4-tetrahydroxytetrahydrofuran; Oxamate.
Boundary reactions, extracellular space, leaves the system: (R)-Propane-1,2-diol; (S)-Propane-1,2-diol; 1,5-Diaminopentane; 4-Aminobutanoate; 5-Methylthio-D-ribose; L-alanine-D-glutamate-meso-2,6-diaminoheptanedioate; L-alanine-D-glutamate-meso-2,6-diaminoheptanedioate-D-alanine; Acetate; Acetaldehyde; 4-Amino-4-deoxy-L-arabinose modified core oligosaccharide lipid A; O-Acetyl-L-serine; Adenine; Adenosine; Agmatine; 2-Oxoglutarate; D-Alanine; L-Alanine; D-Alanyl-D-alanine; Allantoin; N-Acetyl-D-glucosamine(anhydrous)N-Acetylmuramic acid; L-Arginine; L-Asparagine; L-Aspartate; Cys-Gly; Citrate; core oligosaccharide lipid A; core oligosaccharide lipid A diphosphate; L-Cysteine; Cytidine; Dihydroxyacetone; (enterobacterial common antigen)x4 core oligosaccharide lipid A; phosphoethanolamine KDO(2)-lipid (A); Enterochelin; Ethanolamine; Ethanol; Fe-enterobactin; Formate; sn-Glycero-3-phosphoethanolamine; Glycerophosphoglycerol; L-Glutamate; Glycine; D-Glyceraldehyde; Glycerol; (R)-Glycerate; Glycerol 3-phosphate; Glycolate; Reduced glutathione; Guanine; Hydrogen sulfide; L-Histidine; L-Homoserine; Hexanoate (n-C6:0); Hypoxanthine; L-Isoleucine; Indole; Inosine; KDO(2)-lipid IV(A); D-Lactate; L-Lactate; L-Leucine; KDO(2)-lipid (A); cold adapted KDO(2)-lipid (A); L-Lysine; L-Malate; Methanol; Ornithine; L-Phenylalanine; Protoheme; L-Proline; Putrescine; Pyruvate; Quinate; L-Serine; Spermidine; Succinate; L-Threonine; Thymine; Thymidine; L-Tryptophan; L-Tyrosine; Uracil; Urea; Uridine; L-Valine; Xanthine; Xanthosine.
Boundary reactions, extracellular space, enters the system: Calcium; Cob(I)alamin; Chloride; Co2+; Cu2+; Fe3+; D-Glucose; potassium; magnesium; Mn2+; Molybdate; Ammonium; nickel; Phosphate; Sulfate; Zinc.
Boundary reactions, extracellular space, both ways: CO2; Fe2+; H+; H2O.